bin1 (pavan-kumar-s/community_modelling): nicotine degradation I (pyridine pathway)
Organism: an organism or community that the file does not name
3 reactions and 15 genes.

- 2-Oxoglutarate + beta-Alanine ⇌ L-Glutamate + 3-Oxopropanoate in the cytosol. beta-alanine:2-oxoglutarate aminotransferase (EC 2.6.1.19), encoded by NODE_3_52377_51100. KEGG R00908; MetaNetX MNXR95862.
- 2-Oxoglutarate + GABA ⇌ L-Glutamate + 4-Oxobutanoate in the cytosol. 4-Aminobutanoate:2-oxoglutarate aminotransferase (EC 2.6.1.19), encoded by NODE_3_52377_51100. KEGG R01648; MetaNetX MNXR95186.
- H2O + NADP + 4-Oxobutanoate → 2 H+ + NADPH + Succinate in the cytosol. Succinate-semialdehyde:NADP+ oxidoreductase (EC 1.2.1.79), encoded by NODE_1_1200315_1198975 or NODE_1_812523_814019 or NODE_1_898772_900193 or NODE_1_904058_902646 or NODE_11_68682_67147 or NODE_18_48292_49734 or NODE_18_38505_39989 or NODE_2_403450_401999 or NODE_2_480556_482028 or NODE_3_53840_52395 or NODE_3_359885_358416 or NODE_3_333738_335219 or NODE_5_43760_45109 or NODE_5_69304_67850. KEGG R00714; MetaNetX MNXR104541.

Genes: NODE_1_1200315_1198975, NODE_1_812523_814019, NODE_1_898772_900193, NODE_1_904058_902646, NODE_11_68682_67147, NODE_18_48292_49734, NODE_18_38505_39989, NODE_2_403450_401999, NODE_2_480556_482028, NODE_3_53840_52395, NODE_3_359885_358416, NODE_3_333738_335219, NODE_5_43760_45109, NODE_5_69304_67850, NODE_3_52377_51100